stearate biosynthesis IV in an organism or community that the file does not name
Subsystem of SRR22360828_bin.6 (ParkinsonLab/Chicken_microbiome), a genome-scale metabolic model of an organism or community that the file does not name. It holds 82 reactions and 3 genes.

1. Butanoate:CoA ligase (AMP-forming) (rxn00873_c0), EC 6.2.1.3
   ATP + CoA + Butyrate → PPi + H+ + AMP + Butyryl-CoA  (cytosol)

2. Palmitate:CoA ligase (AMP-forming) (rxn00947_c0), EC 6.2.1.3
   ATP + CoA + Palmitate → PPi + H+ + AMP + Palmitoyl-CoA  (cytosol)

3. FACOAL140(ISO) (rxn05247_c0), EC 6.2.1.3
   ATP + CoA + fa1 → PPi + AMP + fa1coa  (cytosol)

4. FACOAL150(anteiso) (rxn05248_c0), EC 6.2.1.3
   ATP + CoA + fa4 → PPi + AMP + fa4coa  (cytosol)

5. FACOAL150(ISO) (rxn05249_c0), EC 6.2.1.3
   ATP + CoA + fa3 → PPi + AMP + fa3coa  (cytosol)

6. FACOAL160(ISO) (rxn05250_c0), EC 6.2.1.3
   ATP + CoA + fa6 → PPi + AMP + fa6coa  (cytosol)

7. FACOAL170(anteiso) (rxn05251_c0), EC 6.2.1.3
   ATP + CoA + fa12 → PPi + AMP + fa12coa  (cytosol)

8. FACOAL170(ISO) (rxn05252_c0), EC 6.2.1.3
   ATP + CoA + fa11 → PPi + AMP + fa11coa  (cytosol)

9. (3R)-3-Hydroxybutanoyl-[acyl-carrier-protein] hydro-lyase (rxn05329_c0), EC 4.2.1.59, 4.2.1.58, 4.2.1.60, 4.2.1.61
   (R)-3-Hydroxybutanoyl-[acyl-carrier protein] → H2O + But-2-enoyl-[acyl-carrier protein]  (cytosol)

10. 3-hydroxyacyl-[acyl-carrier-protein] dehydratase (n-C4:0) (rxn07981_c0), EC 4.2.1.59, 4.2.1.58, 4.2.1.60, 4.2.1.61
   (R)-3-Hydroxyacyl-[acyl-carrier protein] ⇌ H2O + But-2-enoyl-[acyl-carrier protein]  (cytosol)

11. (3R)-3-Hydroxybutanoyl-[acyl-carrier-protein] hydro-lyase (rxn05330_c0), EC 4.2.1.59, 4.2.1.58, 4.2.1.60, 4.2.1.61
   D-3-Hydroxyhexanoyl-[acp] ⇌ H2O + (2E)-Hexenoyl-[acp]  (cytosol)

12. (3R)-3-Hydroxypalmitoyl-[acyl-carrier-protein] hydro-lyase (rxn05332_c0), EC 4.2.1.59, 4.2.1.58, 4.2.1.60, 4.2.1.61
   R-3-hydroxypalmitoyl-acyl-carrierprotein- ⇌ H2O + (2E)-Hexadecenoyl-[acp]  (cytosol)

13. (3R)-3-Hydroxybutanoyl-[acyl-carrier-protein] hydro-lyase (rxn05334_c0), EC 4.2.1.59, 4.2.1.58, 4.2.1.60, 4.2.1.61
   (R)-3-Hydroxyoctanoyl-[acyl-carrier protein] → H2O + (2E)-Octenoyl-[acp]  (cytosol)

14. (3R)-3-Hydroxypalmitoyl-[acyl-carrier-protein] hydro-lyase (rxn05335_c0), EC 4.2.1.59, 4.2.1.58, 4.2.1.60, 4.2.1.61
   HMA ⇌ H2O + (2E)-Tetradecenoyl-[acp]  (cytosol)

15. (3R)-3-Hydroxypalmitoyl-[acyl-carrier-protein]:NADP+ oxidoreductase (rxn05336_c0), EC 1.1.1.100
   NADP + R-3-hydroxypalmitoyl-acyl-carrierprotein- ⇌ H+ + NADPH + 3-oxohexadecanoyl-acp  (cytosol)
   Genes: k141_75612_1238_495

16. (3R)-3-Hydroxyhexanoyl-[acyl-carrier-protein]:NADP+ oxidoreductase (rxn05337_c0), EC 1.1.1.100
   NADP + D-3-Hydroxyhexanoyl-[acp] ⇌ H+ + NADPH + 3-Oxohexanoyl-[acp]  (cytosol)
   Genes: k141_75612_1238_495

17. (3R)-3-Hydroxybutanoyl-[acyl-carrier protein]:NADP+ oxidoreductase (rxn05339_c0), EC 1.1.1.100
   NADP + (R)-3-Hydroxybutanoyl-[acyl-carrier protein] ⇌ H+ + NADPH + Acetoacetyl-ACP  (cytosol)
   Genes: k141_75612_1238_495

18. (3R)-3-Hydroxydodecanoyl-[acyl-carrier-protein]:NADP+ oxidoreductase (rxn05340_c0), EC 1.1.1.100
   NADP + D-3-Hydroxydodecanoyl-[acp] ⇌ H+ + NADPH + 3-oxododecanoyl-acp  (cytosol)
   Genes: k141_75612_1238_495

19. (3R)-3-Hydroxyoctanoyl-[acyl-carrier-protein]:NADP+ oxidoreductase (rxn05341_c0), EC 1.1.1.100
   NADP + (R)-3-Hydroxyoctanoyl-[acyl-carrier protein] ⇌ H+ + NADPH + 3-oxooctanoyl-acp  (cytosol)
   Genes: k141_75612_1238_495

20. (3R)-3-Hydroxytetradecanoyl-[acyl-carrier-protein]:NADP+ oxidoreductase (rxn05342_c0), EC 1.1.1.100
   NADP + HMA ⇌ H+ + NADPH + 3-oxotetradecanoyl-acp  (cytosol)
   Genes: k141_75612_1238_495

21. Octanoyl-[acyl-carrier protein]:malonyl-[acyl-carrier-protein] C-acyltransferase (decarboxylating) (rxn05343_c0), EC 2.3.1.179, 2.3.1.41
   H+ + Octanoyl-ACP + Malonyl-acyl-carrierprotein- → CO2 + 3-oxodecanoyl-acp + ACP  (cytosol)
   Genes: k141_48953_1227_166 or k141_65841_773_3

22. (3R)-3-Hydroxydecanoyl-[acyl-carrier-protein]:NADP+ oxidoreductase (rxn05338_c0), EC 1.1.1.100
   H+ + NADPH + 3-oxodecanoyl-acp → NADP + (R)-3-Hydroxydecanoyl-[acyl-carrier protein]  (cytosol)
   Genes: k141_75612_1238_495

23. (3R)-3-Hydroxybutanoyl-[acyl-carrier-protein] hydro-lyase (rxn05333_c0), EC 4.2.1.59, 4.2.1.58, 4.2.1.60, 4.2.1.61
   (R)-3-Hydroxydecanoyl-[acyl-carrier protein] ⇌ H2O + (2E)-Decenoyl-[acp]  (cytosol)

24. Tetradecanoyl-[acyl-carrier protein]:malonyl-[acyl-carrier-protein] C-acyltransferase (decarboxylating) (rxn05344_c0), EC 2.3.1.179, 2.3.1.41
   H+ + Myristoyl-ACP + Malonyl-acyl-carrierprotein- → CO2 + 3-oxohexadecanoyl-acp + ACP  (cytosol)
   Genes: k141_48953_1227_166 or k141_65841_773_3

25. dodecanoyl-[acyl-carrier-protein]:malonyl-[acyl-carrier-protein] C-acyltransferase (decarboxylating) (rxn05345_c0), EC 2.3.1.179, 2.3.1.41
   H+ + Dodecanoyl-ACP + Malonyl-acyl-carrierprotein- → CO2 + 3-oxotetradecanoyl-acp + ACP  (cytosol)
   Genes: k141_48953_1227_166 or k141_65841_773_3

26. butyryl-[acyl-carrier protein]:malonyl-[acyl-carrier-protein] C-acyltransferase (decarboxylating) (rxn05346_c0), EC 2.3.1.179, 2.3.1.41
   H+ + Butyryl-ACP + Malonyl-acyl-carrierprotein- → CO2 + 3-Oxohexanoyl-[acp] + ACP  (cytosol)
   Genes: k141_48953_1227_166 or k141_65841_773_3

27. Decanoyl-[acyl-carrier protein]:malonyl-[acyl-carrier-protein] C-acyltransferase (decarboxylating) (rxn05348_c0), EC 2.3.1.179, 2.3.1.41
   H+ + Decanoyl-ACP + Malonyl-acyl-carrierprotein- → CO2 + 3-oxododecanoyl-acp + ACP  (cytosol)
   Genes: k141_48953_1227_166 or k141_65841_773_3

28. hexanoyl-[acyl-carrier protein]:malonyl-[acyl-carrier-protein] C-acyltransferase (decarboxylating) (rxn05350_c0), EC 2.3.1.179, 2.3.1.41
   H+ + Hexanoyl-ACP + Malonyl-acyl-carrierprotein- → CO2 + 3-oxooctanoyl-acp + ACP  (cytosol)
   Genes: k141_48953_1227_166 or k141_65841_773_3

29. Dodecanoyl-[acyl-carrier-protein] hydrolase (rxn06556_c0), EC 3.1.2.14
   H2O + Dodecanoyl-ACP → H+ + ACP + ddca  (cytosol)

30. acyl-coenzyme A ligase (rxn09452_c0), EC 6.2.1.3
   ATP + CoA + ddca → PPi + H+ + AMP + Lauroyl-CoA  (cytosol)

31. (3R)-3-Hydroxypalmitoyl-[acyl-carrier protein] hydro-lyase (rxn06698_c0), EC 4.2.1.59, 4.2.1.58, 4.2.1.60, 4.2.1.61
   R-3-hydroxypalmitoyl-acyl-carrierprotein- ⇌ H2O + 2-Hexadecenoyl-[acyl-carrier protein]  (cytosol)

32. 3-oxoacyl-[acyl-carrier-protein] synthase (n-C12:1) (rxn07997_c0), EC 2.3.1.179, 2.3.1.41
   H+ + Malonyl-acyl-carrierprotein- + cis-dec-3-enoyl-[acyl-carrier protein] → CO2 + ACP + 3-oxo-cis-dodec-5-enoyl-[acyl-carrier protein]  (cytosol)
   Genes: k141_48953_1227_166

33. 3-oxoacyl-[acyl-carrier-protein] reductase (n-C12:1) (rxn07987_c0), EC 1.1.1.100
   H+ + NADPH + 3-oxo-cis-dodec-5-enoyl-[acyl-carrier protein] ⇌ NADP + (R)-3-hydroxy-cis-dodec-5-enoyl-[acyl-carrier protein]  (cytosol)
   Genes: k141_75612_1238_495

34. 3-hydroxyacyl-[acyl-carrier-protein] dehydratase (n-C12:1) (rxn07976_c0), EC 4.2.1.59, 4.2.1.58, 4.2.1.60, 4.2.1.61
   (R)-3-hydroxy-cis-dodec-5-enoyl-[acyl-carrier protein] → H2O + trans-3-cis-5-dodecenoyl-[acyl-carrier protein]  (cytosol)

35. 3-oxoacyl-[acyl-carrier-protein] synthase (n-C14:1) (rxn07998_c0), EC 2.3.1.179, 2.3.1.41
   H+ + Malonyl-acyl-carrierprotein- + cis-dodec-5-enoyl-[acyl-carrier protein] → CO2 + ACP + 3-oxo-cis-myristol-7-eoyl-[acyl-carrier protein]  (cytosol)
   Genes: k141_48953_1227_166

36. 3-oxoacyl-[acyl-carrier-protein] reductase (n-C14:1) (rxn07989_c0), EC 1.1.1.100
   H+ + NADPH + 3-oxo-cis-myristol-7-eoyl-[acyl-carrier protein] ⇌ NADP + (R)-3-hydroxy-cis-myristol-7-eoyl-[acyl-carrier protein]  (cytosol)
   Genes: k141_75612_1238_495

37. 3-hydroxyacyl-[acyl-carrier-protein] dehydratase (n-C14:1) (rxn07977_c0), EC 4.2.1.59, 4.2.1.58, 4.2.1.60, 4.2.1.61
   (R)-3-hydroxy-cis-myristol-7-eoyl-[acyl-carrier protein] → H2O + trans-3-cis-7-myristoleoyl-[acyl-carrier protein]  (cytosol)

38. 3-oxoacyl-[acyl-carrier-protein] synthase (n-C16:1) (rxn08000_c0), EC 2.3.1.179, 2.3.1.41
   H+ + Malonyl-acyl-carrierprotein- + Tetradecenoyl-ACP → CO2 + ACP + 3-oxo-cis-palm-9-eoyl-[acyl-carrier protein]  (cytosol)
   Genes: k141_48953_1227_166

39. 3-oxoacyl-[acyl-carrier-protein] reductase (n-C16:1) (rxn07991_c0), EC 1.1.1.100
   H+ + NADPH + 3-oxo-cis-palm-9-eoyl-[acyl-carrier protein] ⇌ NADP + (R)-3-hydroxy-cis-palm-9-eoyl-[acyl-carrier protein]  (cytosol)
   Genes: k141_75612_1238_495

40. 3-hydroxyacyl-[acyl-carrier-protein] dehydratase (n-C16:1) (rxn07978_c0), EC 4.2.1.59, 4.2.1.58, 4.2.1.60, 4.2.1.61
   (R)-3-hydroxy-cis-palm-9-eoyl-[acyl-carrier protein] → H2O + trans-3-cis-9-palmitoleoyl-[acyl-carrier protein]  (cytosol)

41. 3-oxoacyl-[acyl-carrier-protein] synthase (n-C18:0) (rxn08001_c0), EC 2.3.1.179, 2.3.1.41
   H+ + Malonyl-acyl-carrierprotein- + Palmitoyl-ACP → CO2 + ACP + 3-Oxooctadecanoyl-[acyl-carrier protein]  (cytosol)
   Genes: k141_48953_1227_166

42. 3-oxoacyl-[acyl-carrier-protein] reductase (n-C18:0) (rxn07992_c0), EC 1.1.1.100
   H+ + NADPH + 3-Oxooctadecanoyl-[acyl-carrier protein] ⇌ NADP + R-3-Hydroxyoctadecanoyl-acyl-carrierprotein-  (cytosol)
   Genes: k141_75612_1238_495

43. 3-hydroxyacyl-[acyl-carrier-protein] dehydratase (n-C18:0) (rxn07979_c0), EC 4.2.1.59, 4.2.1.58, 4.2.1.60, 4.2.1.61
   R-3-Hydroxyoctadecanoyl-acyl-carrierprotein- → H2O + trans-octadec-2-enoyl-[acyl-carrier protein]  (cytosol)

44. 3-oxoacyl-[acyl-carrier-protein] synthase (n-C18:1) (rxn08002_c0), EC 2.3.1.179, 2.3.1.41
   H+ + Malonyl-acyl-carrierprotein- + Hexadecenoyl-ACP → CO2 + ACP + 3-oxo-cis-vacc-11-enoyl-[acyl-carrier protein]  (cytosol)
   Genes: k141_48953_1227_166

45. 3-oxoacyl-[acyl-carrier-protein] reductase (n-C18:1) (rxn07993_c0), EC 1.1.1.100
   H+ + NADPH + 3-oxo-cis-vacc-11-enoyl-[acyl-carrier protein] ⇌ NADP + (R)-3-hydroxy-cis-vacc-11-enoyl-[acyl-carrier protein]  (cytosol)
   Genes: k141_75612_1238_495

46. 3-hydroxyacyl-[acyl-carrier-protein] dehydratase (n-C18:1) (rxn07980_c0), EC 4.2.1.59, 4.2.1.58, 4.2.1.60, 4.2.1.61
   (R)-3-hydroxy-cis-vacc-11-enoyl-[acyl-carrier protein] → H2O + trans-3-cis-11-vacceoyl-[acyl-carrier protein]  (cytosol)

47. fatty-acyl-ACP hydrolase (rxn08433_c0), EC 3.1.2.14
   H2O + Decanoyl-ACP → H+ + ACP + Decanoate  (cytosol)

48. fatty-acid--CoA ligase (decanoate), peroxisomal (rxn09453_c0), EC 6.2.1.3
   ATP + CoA + Decanoate → PPi + H+ + AMP + Decanoyl-CoA  (cytosol)

49. fatty-acyl-ACP hydrolase (rxn08434_c0), EC 3.1.2.14
   H2O + Myristoyl-ACP → H+ + ACP + Myristic acid  (cytosol)

50. acyl-coenzyme A ligase (rxn05736_c0), EC 6.2.1.3
   ATP + CoA + Myristic acid → PPi + H+ + AMP + Myristoyl-CoA  (cytosol)

51. fatty-acyl-ACP hydrolase (rxn08438_c0), EC 3.1.2.14
   H2O + Octanoyl-ACP → H+ + ACP + octanoate  (cytosol)

52. octanoyl-CoA ligase (rxn09444_c0), EC 6.2.1.3
   ATP + CoA + octanoate → PPi + H+ + AMP + Octanoyl-CoA  (cytosol)

53. fatty-acid-CoA ligase (decanoate transport via vectoral Co-A coupling) (rxn08448_c0), EC 6.2.1.3
   ATP [cytosol] + CoA [cytosol] + H+ [extracellular space] + Decanoate [extracellular space] → PPi [cytosol] + 2 H+ [cytosol] + AMP [cytosol] + Decanoyl-CoA [cytosol]

54. fatty-acid-CoA ligase (dodecanoate transport via vectoral Co-A coupling) (rxn08449_c0), EC 6.2.1.3
   ATP [cytosol] + CoA [cytosol] + H+ [extracellular space] + ddca [extracellular space] → PPi [cytosol] + 2 H+ [cytosol] + AMP [cytosol] + Lauroyl-CoA [cytosol]

55. fatty-acid-CoA ligase (tetradecanoate transport via vectoral Co-A coupling) (rxn08450_c0), EC 6.2.1.3
   ATP [cytosol] + CoA [cytosol] + H+ [extracellular space] + Myristic acid [extracellular space] → PPi [cytosol] + 2 H+ [cytosol] + AMP [cytosol] + Myristoyl-CoA [cytosol]

56. fatty-acid-CoA ligase (tetradecenoate transport via vectoral Co-A coupling) (rxn08451_c0), EC 6.2.1.3
   ATP [cytosol] + CoA [cytosol] + H+ [extracellular space] + tetradecenoate [extracellular space] → PPi [cytosol] + H+ [cytosol] + AMP [cytosol] + Tetradecenoyl-CoA [cytosol]

57. fatty-acid-CoA ligase (hexadecanoate transport via vectoral Co-A coupling) (rxn08452_c0), EC 6.2.1.3
   ATP [cytosol] + CoA [cytosol] + H+ [extracellular space] + Palmitate [extracellular space] → PPi [cytosol] + 2 H+ [cytosol] + AMP [cytosol] + Palmitoyl-CoA [cytosol]

58. fatty-acid-CoA ligase (hexadecenoate transport via vectoral Co-A coupling) (rxn08453_c0), EC 6.2.1.3
   ATP [cytosol] + CoA [cytosol] + H+ [extracellular space] + hexadecenoate [extracellular space] → PPi [cytosol] + H+ [cytosol] + AMP [cytosol] + Hexadecenoyl-CoA [cytosol]

59. fatty-acid-CoA ligase (octadecanoate transport via vectoral Co-A coupling) (rxn08454_c0), EC 6.2.1.3
   ATP [cytosol] + CoA [cytosol] + H+ [extracellular space] + ocdca [extracellular space] → PPi [cytosol] + 2 H+ [cytosol] + AMP [cytosol] + strcoa [cytosol]

60. fatty-acid-CoA ligase (octadecenoate transport via vectoral Co-A coupling) (rxn08455_c0), EC 6.2.1.3
   ATP [cytosol] + CoA [cytosol] + H+ [extracellular space] + octadecenoate [extracellular space] → PPi [cytosol] + H+ [cytosol] + AMP [cytosol] + Octadecenoyl-CoA [cytosol]

61. fatty-acid-CoA ligase (hexanoate transport via vectoral Co-A coupling) (rxn08456_c0), EC 6.2.1.3
   ATP [cytosol] + CoA [cytosol] + H+ [extracellular space] + Hexanoate [extracellular space] → PPi [cytosol] + 2 H+ [cytosol] + AMP [cytosol] + Hexanoyl-CoA [cytosol]

62. fatty-acid-CoA ligase (octanoate transport via vectoral Co-A coupling) (rxn08457_c0), EC 6.2.1.3
   ATP [cytosol] + CoA [cytosol] + H+ [extracellular space] + octanoate [extracellular space] → PPi [cytosol] + 2 H+ [cytosol] + AMP [cytosol] + Octanoyl-CoA [cytosol]

63. fatty-acid--CoA ligase (octadecynoate) (rxn09447_c0), EC 6.2.1.3
   ATP + CoA + octadecynoate → PPi + AMP + Octadecynoyl-CoA  (cytosol)

64. fatty-acyl-ACP hydrolase (rxn09456_c0), EC 3.1.2.14
   H2O + Octadecanoyl-ACP → H+ + ACP + ocdca  (cytosol)

65. acyl-coenzyme A ligase (rxn09449_c0), EC 6.2.1.3
   ATP + CoA + ocdca → PPi + H+ + AMP + strcoa  (cytosol)

66. fatty-acid--CoA ligase (Iso-C16:1) (rxn10019_c0), EC 6.2.1.3
   ATP + CoA + Fatty acid (Iso-C16:1) ⇌ PPi + H+ + AMP + Iso-C16:1 CoA  (cytosol)

67. fatty-acid--CoA ligase (anteiso-C17:1) (rxn10020_c0), EC 6.2.1.3
   ATP + CoA + Fatty acid (Anteiso-C17:1) ⇌ PPi + H+ + AMP + Anteiso-C17:1 CoA  (cytosol)

68. fatty-acid--CoA ligase (Iso-C17:1) (rxn10021_c0), EC 6.2.1.3
   ATP + CoA + Fatty acid (Iso-C17:1) ⇌ PPi + H+ + AMP + Iso-C17:1 CoA  (cytosol)

69. fatty-acid--CoA ligase (Iso-C14:0) (rxn10404_c0), EC 6.2.1.3
   ATP + CoA + fa1 → PPi + AMP + Iso-C14:0 CoA  (cytosol)

70. fatty-acid--CoA ligase (anteiso-C15:0) (rxn10405_c0), EC 6.2.1.3
   ATP + CoA + fa4 → PPi + AMP + Anteiso-C15:0 CoA  (cytosol)

71. fatty-acid--CoA ligase (Iso-C15:0) (rxn10406_c0), EC 6.2.1.3
   ATP + CoA + fa3 → PPi + AMP + Iso-C15:0 CoA  (cytosol)

72. fatty-acid--CoA ligase (Iso-C16:0) (rxn10407_c0), EC 6.2.1.3
   ATP + CoA + fa6 → PPi + AMP + Iso-C16:0 CoA  (cytosol)

73. fatty-acid--CoA ligase (Iso-C17:0) (rxn10409_c0), EC 6.2.1.3
   ATP + CoA + fa11 → PPi + AMP + Iso-C17:0 CoA  (cytosol)

74. acyl coa transferase (c18:1(c9)) (rxn12282_c0), EC 6.2.1.3
   ATP + CoA + Oleate → PPi + H+ + AMP + cis-octadec-9-enoyl-coa  (cytosol)

75. b-ketoacyl synthetase (Iso-C14:0) (rxn13667_c0), EC 2.3.1.179, 2.3.1.41
   12 H+ + 8 NADPH + 4 Malonyl-acyl-carrierprotein- + Iso-C6:0 ACP → 4 H2O + 8 NADP + 4 CO2 + 4 ACP + Iso-C14:0 ACP  (cytosol)
   Genes: k141_48953_1227_166

76. b-ketoacyl synthetase (Iso-C15:0) (rxn13668_c0), EC 2.3.1.179, 2.3.1.41
   12 H+ + 8 NADPH + 4 Malonyl-acyl-carrierprotein- + Iso-C7:0 ACP → 4 H2O + 8 NADP + 4 CO2 + 4 ACP + iso-C15:0 ACP  (cytosol)
   Genes: k141_48953_1227_166

77. b-ketoacyl synthetase (C15:0) (rxn13669_c0), EC 2.3.1.179, 2.3.1.41
   15 H+ + 10 NADPH + 5 Malonyl-acyl-carrierprotein- + Fatty Acid (n-C5:0 ACP) → 5 H2O + 10 NADP + 5 CO2 + 5 ACP + pentadecanoyl-ACP (n-C15:0ACP)  (cytosol)
   Genes: k141_48953_1227_166

78. b-ketoacyl synthetase (Iso-C16:0) (rxn13671_c0), EC 2.3.1.179, 2.3.1.41
   15 H+ + 10 NADPH + 5 Malonyl-acyl-carrierprotein- + Iso-C6:0 ACP → 5 H2O + 10 NADP + 5 CO2 + 5 ACP + Iso-C16:0 ACP  (cytosol)
   Genes: k141_48953_1227_166

79. b-ketoacyl synthetase (C17:0) (rxn13673_c0), EC 2.3.1.179, 2.3.1.41
   18 H+ + 12 NADPH + 6 Malonyl-acyl-carrierprotein- + Fatty Acid (n-C5:0 ACP) → 6 H2O + 12 NADP + 6 CO2 + 6 ACP + heptadecanoyl-ACP (n-C17:0ACP)  (cytosol)
   Genes: k141_48953_1227_166

80. MALONYL-ACPDECARBOX-RXN (rxn27984_c0), EC 2.3.1.179, 2.3.1.41
   H+ + Malonyl-acyl-carrierprotein- → CO2 + Acetyl-ACP  (cytosol)
   Genes: k141_48953_1227_166

81. Acyl-[acyl-carrier-protein]:malonyl-[acyl-carrier-protein] C-acyltransferase (decarboxylating) (rxn05347_c0), EC 2.3.1.179, 2.3.1.41
   H+ + Malonyl-acyl-carrierprotein- + Acetyl-ACP → CO2 + Acetoacetyl-ACP + ACP  (cytosol)
   Genes: k141_48953_1227_166 or k141_65841_773_3

82. RXN-9548 (rxn34724_c0), EC 3.1.2.14
   H2O + Stearoyl-[acyl-carrier protein] → H+ + ACP + ocdca  (cytosol)

Genes: k141_75612_1238_495, k141_48953_1227_166, k141_65841_773_3